Vitamin A metabolism in Bacillus cereus VD184
Subsystem of AGORA2 Bacillus cereus VD184, a genome-scale metabolic model of Bacillus cereus VD184, version 2.01. It holds 4 reactions and 9 genes.

1. Retinol Dehydrogenase (All-Trans) (RDH1), EC 1.1.1.1, 1.1.1.105
   Nicotinamide adenine dinucleotide + All-trans-Retinol ⇌ proton + Nicotinamide adenine dinucleotide - reduced + All-trans-Retinal  (cytosol)
   Genes: IKC_RS13410 or IKC_RS11580 or WP_016122591.1 or WP_006925116.1 or WP_016121937.1 or IKC_RS23375

2. Retinol Isomerase (11-Cis) (RETI1), EC 5.2.1.7
   All-trans-Retinol ⇌ 11-cis-retinol  (cytosol)
   Genes: WP_001231038.1

3. Long-Chain-Alcohol O-Fatty-Acyltransferase (HMR_6671), EC 2.3.1.75, 2.3.1.76, 2.3.1.135
   Palmitoyl-CoA (n-C16:0CoA) + 11-cis-retinol ⇌ 11-Cis-Retinyl-Palmitate + Coenzyme A  (cytosol)
   Genes: IKC_RS29995 or WP_000067215.1

4. Acyl-CoA:retinol O-acyltransferase (RTNLAT)
   Acyl coenzyme A + All-trans-Retinol ⇌ Retinyl Ester + Coenzyme A + proton  (cytosol)
   Genes: IKC_RS29995 or WP_000067215.1